Cardiolipin Biosynthesis CL(8:0/11:0/21:0/i-22:0) (SMP0226778)

Organism: Homo sapiens
Category: Metabolite Pathway / Metabolic

Description:
Cardiolipin (CL) is an important component of the inner mitochondrial membrane where it constitutes about 20% of the total lipid composition. It is essential for the optimal function of numerous enzymes that are involved in mitochondrial energy metabolism (Wikipedia). Cardiolipin biosynthesis occurs mainly in the mitochondria, but there also exists an alternative synthesis route for CDP-diacylglycerol that takes place in the endoplasmic reticulum. This second route may supplement this pathway. All membrane-localized enzymes are coloured dark green in the image. First, dihydroxyacetone phosphate (or glycerone phosphate) from glycolysis is used by the cytosolic enzyme glycerol-3-phosphate dehydrogenase [NAD(+)] to synthesize sn-glycerol 3-phosphate. Second, the mitochondrial outer membrane enzyme glycerol-3-phosphate acyltransferase esterifies an acyl-group to the sn-1 position of sn-glycerol 3-phosphate to form 1-acyl-sn-glycerol 3-phosphate (lysophosphatidic acid or LPA). Third, the enzyme 1-acyl-sn-glycerol-3-phosphate acyltransferase converts LPA into phosphatidic acid (PA or 1,2-diacyl-sn-glycerol 3-phosphate) by esterifying an acyl-group to the sn-2 position of the glycerol backbone. PA is then transferred to the inner mitochondrial membrane to continue cardiolipin synthesis. Fourth, magnesium-dependent phosphatidate cytidylyltransferase catalyzes the conversion of PA into CDP-diacylglycerol. Fifth, CDP-diacylglycerol--glycerol-3-phosphate 3-phosphatidyltransferase synthesizes phosphatidylglycerophosphate (PGP). Sixth, phosphatidylglycerophosphatase and protein-tyrosine phosphatase dephosphorylates PGP to form phosphatidylglycerol (PG). Last, cardiolipin synthase catalyzes the synthesis of cardiolipin by transferring a phosphatidyl group from a second CDP-diacylglycerol to PG. It requires a divalent metal cation cofactor.

References:
PMID 16678169, PMID 21173190, PMID 22409430, PMID 18238778, PMID 16460752, PMID 24549054, PMID 7772607, PMID 14702039, PMID 17974005